Lipoic acid metabolism in Corynebacterium ulcerans 0102
Subsystem of Path2Models BMID000000142169, a genome-scale metabolic model of Corynebacterium ulcerans 0102. It holds 4 reactions and 2 genes.
The model assigns no subsystems; reactions are grouped by the KEGG pathway of their KEGG reaction, so a group may be only a fragment of its pathway. Arrows are two-way because the pipeline did not curate directions.

1. protein N6-(octanoyl)lysine:sulfur sulfurtransferase, EC 2.8.1.8
   2 5'-deoxyadenosine + 2 L-methionine zwitterion + a [lipoyl-carrier protein] N6-lipoyl-L-lysine ⇌ 2 S-adenosyl-L-methionine + Protein N6-(octanoyl)lysine + 2 a sulfur acceptor  (intracellular)
   Genes: CULC0102_1679

2. octanoyl-[acp]:protein N6-octanoyltransferase, EC 2.3.1.181
   apoprotein + octanoyl-[acyl-carrier protein] ⇌ Protein N6-(octanoyl)lysine + holo-[acyl-carrier protein]  (intracellular)
   Genes: CULC0102_1678

3. lipoyl-[acp]:protein N6-lipoyltransferase, EC 2.3.1.181
   holo-[acyl-carrier protein] + a [lipoyl-carrier protein] N6-lipoyl-L-lysine ⇌ Lipoyl-[acp] + apoprotein  (intracellular)
   Genes: CULC0102_1678

4. octanoyl-[acp]:sulfur sulfurtransferase, EC 2.8.1.8
   2 5'-deoxyadenosine + 2 L-methionine zwitterion + Lipoyl-[acp] ⇌ 2 S-adenosyl-L-methionine + 2 a sulfur acceptor + octanoyl-[acyl-carrier protein]  (intracellular)
   Genes: CULC0102_1679

Genes: CULC0102_1679, CULC0102_1678